A KEGG organism pathway
Organism: Rickettsia asembonensis (Prokaryotes > Bacteria > Alphaproteobacteria > Rickettsia)
Genes are placed on KEGG's reference pathway by orthology. The organism may not use every step.
Only part of this genome's gene assignments is listed here.

Reactions
- Succinate <=> Fumarate. Quinone + Succinate <=> Hydroquinone + Fumarate (R02164, EC 1.3.5.1). Catalysed by succinate dehydrogenase flavoprotein subunit: PG979_000728.
- Succinate <=> Succinyl-CoA. ATP + Succinate + CoA <=> ADP + Orthophosphate + Succinyl-CoA (R00405, EC 6.2.1.5). Catalysed by succinyl-CoA synthetase beta subunit: PG979_001221.
- D-Ribose 5-phosphate <=> D-Ribulose 5-phosphate (R01056, EC 5.3.1.6). Catalysed by ribose 5-phosphate isomerase B: PG979_001007.
- Isopentenyl diphosphate <=> Dimethylallyl diphosphate (R01123, EC 5.3.3.2). Catalysed by isopentenyl-diphosphate Delta-isomerase: PG979_001465.
- Lipid A disaccharide <=> 2,3,2'3'-Tetrakis(3-hydroxytetradecanoyl)-D-glucosaminyl-1,6-beta-D-glucosamine 1,4'-bisphosphate. ATP + Lipid A disaccharide <=> ADP + 2,3,2'3'-Tetrakis(3-hydroxytetradecanoyl)-D-glucosaminyl-1,6-beta-D-glucosamine 1,4'-bisphosphate (R04657, EC 2.7.1.130). Catalysed by tetraacyldisaccharide 4'-kinase: PG979_000204.
- KDO2-lipid IVA <=> Lauroyl-KDO2-lipid IV(A). Dodecanoyl-[acyl-carrier protein] + KDO2-lipid IVA <=> Lauroyl-KDO2-lipid IV(A) + Acyl-carrier protein (R05146, EC 2.3.1.241). Catalysed by Kdo2-lipid IVA lauroyltransferase/acyltransferase: PG979_000205.
- Glycine <=> Ammonia. Glycine + Tetrahydrofolate + NAD+ <=> 5,10-Methylenetetrahydrofolate + Ammonia + CO2 + NADH + H+ (R01221, EC 1.4.1.27). Catalysed by dihydrolipoyl dehydrogenase: PG979_001451.
- Demethylmenaquinol <=> Menaquinol. Demethylmenaquinol + S-Adenosyl-L-methionine <=> Menaquinol + S-Adenosyl-L-homocysteine (R09736, EC 2.1.1.163). Catalysed by demethylmenaquinone methyltransferase / 2-methoxy-6-polyprenyl-1,4-benzoquinol methylase: PG979_000177.
- 2-Methoxy-6-all-trans-polyprenyl-1,4-benzoquinol <=> 5-Methoxy-2-methyl-3-(all-trans-polyprenyl)benzene-1,4-diol. S-Adenosyl-L-methionine + 2-Methoxy-6-all-trans-polyprenyl-1,4-benzoquinol <=> S-Adenosyl-L-homocysteine + 5-Methoxy-2-methyl-3-(all-trans-polyprenyl)benzene-1,4-diol (R09737, EC 2.1.1.201). Catalysed by demethylmenaquinone methyltransferase / 2-methoxy-6-polyprenyl-1,4-benzoquinol methylase: PG979_000177.
- 5-Methoxy-2-methyl-3-(all-trans-polyprenyl)benzene-1,4-diol <=> 3-Demethylubiquinol. 5-Methoxy-2-methyl-3-(all-trans-polyprenyl)benzene-1,4-diol + Reduced acceptor + Oxygen <=> 3-Demethylubiquinol + Acceptor + H2O (R12067, EC 1.14.99.60). Catalysed by 3-demethoxyubiquinol 3-hydroxylase: PG979_000814.
- (2S,4S)-4-Hydroxy-2,3,4,5-tetrahydrodipicolinate <=> 2,3,4,5-Tetrahydrodipicolinate. 2,3,4,5-Tetrahydrodipicolinate + NAD+ + H2O <=> (2S,4S)-4-Hydroxy-2,3,4,5-tetrahydrodipicolinate + NADH + H+ (R04198, EC 1.17.1.8). Catalysed by 4-hydroxy-tetrahydrodipicolinate reductase: PG979_000752.
- (2S,4S)-4-Hydroxy-2,3,4,5-tetrahydrodipicolinate <=> 2,3,4,5-Tetrahydrodipicolinate. 2,3,4,5-Tetrahydrodipicolinate + NADP+ + H2O <=> (2S,4S)-4-Hydroxy-2,3,4,5-tetrahydrodipicolinate + NADPH + H+ (R04199, EC 1.17.1.8). Catalysed by 4-hydroxy-tetrahydrodipicolinate reductase: PG979_000752.
- Enzyme N6-(dihydrolipoyl)lysine <=> Enzyme N6-(lipoyl)lysine. Enzyme N6-(dihydrolipoyl)lysine + NAD+ <=> Enzyme N6-(lipoyl)lysine + NADH + H+ (R07618, EC 1.8.1.4). Catalysed by dihydrolipoyl dehydrogenase: PG979_001451.
- Anthraniloyl-CoA <=> 2-Methylquinolin-4-ol. Anthraniloyl-CoA + 2 Malonyl-CoA <=> 2-Methylquinolin-4-ol + 3 CO2 + 3 CoA (R12049, EC 2.3.1.-). Catalysed by acyl carrier protein: PG979_000318.
- 6-Carboxy-5,6,7,8-tetrahydropterin <=> 7-Carboxy-7-carbaguanine. 6-Carboxy-5,6,7,8-tetrahydropterin <=> 7-Carboxy-7-carbaguanine + Ammonia (R10002, EC 4.3.99.3). Catalysed by 7-carboxy-7-deazaguanine synthase: PG979_000048.
- Acetyl phosphate <=> Acetyl-CoA. Acetyl-CoA + Orthophosphate <=> CoA + Acetyl phosphate (R00230, EC 2.3.1.8). Catalysed by phosphate acetyltransferase: PG979_000699.
- dTMP <=> dTDP. ATP + dTMP <=> ADP + dTDP (R02094, EC 2.7.4.9). Catalysed by dTMP kinase: PG979_000189.
- UDP-N-acetyl-alpha-D-glucosamine <=> UDP-N-acetyl-3-(1-carboxyvinyl)-D-glucosamine. Phosphoenolpyruvate + UDP-N-acetyl-alpha-D-glucosamine <=> UDP-N-acetyl-3-(1-carboxyvinyl)-D-glucosamine + Orthophosphate (R00660, EC 2.5.1.7). Catalysed by UDP-N-acetylglucosamine 1-carboxyvinyltransferase: PG979_001545.
- UDP-N-acetyl-3-(1-carboxyvinyl)-D-glucosamine <=> UDP-N-acetylmuramate. UDP-N-acetylmuramate + NAD+ <=> UDP-N-acetyl-3-(1-carboxyvinyl)-D-glucosamine + NADH + H+ (R03191, EC 1.3.1.98). Catalysed by UDP-N-acetylmuramate dehydrogenase: PG979_000918.
- UDP-N-acetyl-3-(1-carboxyvinyl)-D-glucosamine <=> UDP-N-acetylmuramate. UDP-N-acetylmuramate + NADP+ <=> UDP-N-acetyl-3-(1-carboxyvinyl)-D-glucosamine + NADPH + H+ (R03192, EC 1.3.1.98). Catalysed by UDP-N-acetylmuramate dehydrogenase: PG979_000918.
- Acetoacetate <=> (R)-3-Hydroxybutanoate. (R)-3-Hydroxybutanoate + NAD+ <=> Acetoacetate + NADH + H+ (R01361, EC 1.1.1.30). Catalysed by 3-hydroxybutyrate dehydrogenase: PG979_000417.
- GMP <=> GDP. ATP + GMP <=> ADP + GDP (R00332, EC 2.7.4.8). Catalysed by guanylate kinase: PG979_000325.
- Dihydrolipoylprotein <=> Lipoylprotein. Dihydrolipoylprotein + NAD+ <=> Lipoylprotein + NADH + H+ (R03815, EC 1.8.1.4). Catalysed by dihydrolipoyl dehydrogenase: PG979_001451.
- Phosphatidate <=> CDP-diacylglycerol. CTP + Phosphatidate <=> Diphosphate + CDP-diacylglycerol (R01799, EC 2.7.7.41). Catalysed by phosphatidate cytidylyltransferase: PG979_001212.
- Ubiquinone + NADH + H+ => Ubiquinol + NAD+. Ubiquinone + NADH + H+ + 4 H+ <=> Ubiquinol + NAD+ + 4 H+ (R11945, EC 7.1.1.2). Catalysed by NADH-quinone oxidoreductase subunit E: PG979_001107; NADH-quinone oxidoreductase subunit I: PG979_000359; NADH-quinone oxidoreductase subunit J: PG979_000352.
- 2-Oxoadipate <=> Glutaryl-CoA. 2-Oxoadipate + CoA + NAD+ <=> Glutaryl-CoA + CO2 + NADH + H+ (R01933, EC 1.2.1.-). Catalysed by dihydrolipoyl dehydrogenase: PG979_001451.
- Propanoyl-CoA <=> Propanoyl phosphate. Propanoyl-CoA + Orthophosphate <=> Propanoyl phosphate + CoA (R00921, EC 2.3.1.8). Catalysed by phosphate acetyltransferase: PG979_000699.
- 2-Oxoglutarate <=> L-Glutamate. L-Glutamate + NAD+ + H2O <=> 2-Oxoglutarate + Ammonia + NADH + H+ (R00243, EC 1.4.1.2). Catalysed by glutamate dehydrogenase: PG979_000279.
- Pyruvate <=> Acetyl-CoA. Pyruvate + CoA + NAD+ <=> Acetyl-CoA + CO2 + NADH + H+ (R00209, EC 1.2.1.104). Catalysed by pyruvate dehydrogenase E1 component subunit alpha: PG979_000941; pyruvate dehydrogenase E1 component subunit beta: PG979_000942; dihydrolipoyl dehydrogenase: PG979_001451.
- 2-Oxoglutarate <=> Succinyl-CoA. 2-Oxoglutarate + CoA + NAD+ <=> Succinyl-CoA + CO2 + NADH + H+ (R08549, EC 1.2.1.105). Catalysed by dihydrolipoyl dehydrogenase: PG979_001451.
- Phosphatidylcholine <=> Phosphatidate. Phosphatidylcholine + H2O <=> Phosphatidate + Choline (R01310, EC 3.1.4.4). Catalysed by phospholipase D: PG979_000509.
- Mandelonitrile <=> Prunasin. Prunasin + H2O <=> Mandelonitrile + D-Glucose (R02558, EC 3.2.1.21). Catalysed by beta-glucosidase: PG979_000211.
- Prunasin <=> Amygdalin. Prunasin + D-Glucose <=> Amygdalin + H2O (R02985, EC 3.2.1.21). Catalysed by beta-glucosidase: PG979_000211.
- Quercetin <=> Isoquercitrin. Isoquercitrin + H2O <=> Quercetin + beta-D-Glucose (R13065, EC 3.2.1.21). Catalysed by beta-glucosidase: PG979_000211.
- Itaconate <=> Itaconyl-CoA. ATP + Itaconate + CoA <=> ADP + Orthophosphate + Itaconyl-CoA (R02404, EC 6.2.1.5). Catalysed by succinyl-CoA synthetase beta subunit: PG979_001221.
- dUDP <=> dUMP. ATP + dUMP <=> ADP + dUDP (R02098, EC 2.7.4.9). Catalysed by dTMP kinase: PG979_000189.
- 2-Polyprenyl-6-methoxy-1,4-benzoquinone <=> 2-Polyprenyl-3-methyl-6-methoxy-1,4-benzoquinone. 2-Polyprenyl-6-methoxy-1,4-benzoquinone + S-Adenosyl-L-methionine <=> 2-Polyprenyl-3-methyl-6-methoxy-1,4-benzoquinone + S-Adenosyl-L-homocysteine (R08774). Catalysed by demethylmenaquinone methyltransferase / 2-methoxy-6-polyprenyl-1,4-benzoquinol methylase: PG979_000177.
- 2-Polyprenyl-3-methyl-6-methoxy-1,4-benzoquinone <=> 2-Polyprenyl-3-methyl-5-hydroxy-6-methoxy-1,4-benzoquinone. 2-Polyprenyl-3-methyl-6-methoxy-1,4-benzoquinone + Reduced acceptor + Oxygen <=> 2-Polyprenyl-3-methyl-5-hydroxy-6-methoxy-1,4-benzoquinone + Acceptor + H2O (R08775, EC 1.14.13.-). Catalysed by 3-demethoxyubiquinol 3-hydroxylase: PG979_000814.
- meso-2,6-Diaminoheptanedioate <=> UDP-N-acetylmuramoyl-L-alanyl-gamma-D-glutamyl-meso-2,6-diaminopimelate. ATP + UDP-N-acetylmuramoyl-L-alanyl-D-glutamate + meso-2,6-Diaminoheptanedioate <=> ADP + Orthophosphate + UDP-N-acetylmuramoyl-L-alanyl-gamma-D-glutamyl-meso-2,6-diaminopimelate (R02788, EC 6.3.2.13). Catalysed by UDP-N-acetylmuramoyl-L-alanyl-D-glutamate--2,6-diaminopimelate ligase: PG979_001581.
- Cellobiose <=> D-Glucose. Cellobiose + H2O <=> 2 D-Glucose (R00306, EC 3.2.1.21). Catalysed by beta-glucosidase: PG979_000211.
- Cellodextrin <=> Cellobiose. Cellodextrin + (n-2) H2O <=> (n-2) D-Glucose + Cellobiose (R02887, EC 3.2.1.21). Catalysed by beta-glucosidase: PG979_000211.
- beta-D-Glucoside <=> D-Glucose. beta-D-Glucoside + H2O <=> D-Glucose + ROH (R03527, EC 3.2.1.21). Catalysed by beta-glucosidase: PG979_000211.
- dGDP <=> dGMP. ATP + dGMP <=> ADP + dGDP (R02090, EC 2.7.4.8). Catalysed by guanylate kinase: PG979_000325.
- Naringenin <=> Naringenin 7-O-beta-D-glucoside. Naringenin 7-O-beta-D-glucoside + H2O <=> Naringenin + beta-D-Glucose (R13081, EC 3.2.1.21). Catalysed by beta-glucosidase: PG979_000211.
- (S)-4-Hydroxymandelonitrile <=> Dhurrin. Dhurrin + H2O <=> (S)-4-Hydroxymandelonitrile + beta-D-Glucose (R10035, EC 3.2.1.21). Catalysed by beta-glucosidase: PG979_000211.
- sn-Glycerol 3-phosphate <=> Glycerone phosphate. sn-Glycerol 3-phosphate + NAD+ <=> Glycerone phosphate + NADH + H+ (R00842, EC 1.1.1.94). Catalysed by glycerol-3-phosphate dehydrogenase (NAD(P)+): PG979_001239.
- sn-Glycerol 3-phosphate <=> Glycerone phosphate. sn-Glycerol 3-phosphate + NADP+ <=> Glycerone phosphate + NADPH + H+ (R00844, EC 1.1.1.94). Catalysed by glycerol-3-phosphate dehydrogenase (NAD(P)+): PG979_001239.
- Phosphatidylethanolamine <=> Phosphatidate. Phosphatidylethanolamine + H2O <=> Ethanolamine + Phosphatidate (R02051, EC 3.1.4.4). Catalysed by phospholipase D: PG979_000509.
- D-Allose 6-phosphate <=> D-Allulose 6-phosphate (R09030, EC 5.3.1.6). Catalysed by ribose 5-phosphate isomerase B: PG979_001007.
- Glutaminyl-tRNA <=> L-Glutamyl-tRNA(Gln). Glutaminyl-tRNA + L-Glutamate + Orthophosphate + ADP <=> L-Glutamyl-tRNA(Gln) + L-Glutamine + ATP + H2O (R03905, EC 6.3.5.7). Catalysed by aspartyl-tRNA(Asn)/glutamyl-tRNA(Gln) amidotransferase subunit B: PG979_000755.
- O-1-Alk-1-enyl-2-acyl-sn-glycero-3-phosphoethanolamine <=> 2-Acyl-1-(1-alkenyl)-sn-glycero-3-phosphate. O-1-Alk-1-enyl-2-acyl-sn-glycero-3-phosphoethanolamine + H2O <=> 2-Acyl-1-(1-alkenyl)-sn-glycero-3-phosphate + Ethanolamine (R07385, EC 3.1.4.4). Catalysed by phospholipase D: PG979_000509.
- Linamarin <=> Acetone cyanohydrin. Linamarin + H2O <=> Acetone cyanohydrin + beta-D-Glucose (R10040, EC 3.2.1.21). Catalysed by beta-glucosidase: PG979_000211.
- H. pylori KDO2-lipid IVA <=> Stearoyl-KDO2-lipid IVA. Octadecanoyl-[acyl-carrier protein] + H. pylori KDO2-lipid IVA <=> Stearoyl-KDO2-lipid IVA + Acyl-carrier protein (R12193, EC 2.3.1.-). Catalysed by Kdo2-lipid IVA lauroyltransferase/acyltransferase: PG979_000205.
- Daidzin <=> Daidzein. Daidzin + H2O <=> Daidzein + beta-D-Glucose (R13051, EC 3.2.1.21). Catalysed by beta-glucosidase: PG979_000211.

Other genes on the map
- PG979_000576: ATP synthase subunit c [K02110]
- PG979_000366: ATP synthase epsilon chain, sodium ion specific [K02114]
- PG979_000927: hypothetical protein [K08738]

Name of this pathway: Metabolic pathways - Rickettsia asembonensis
KEGG pathway rase01100
Class: Pathway map

Modules complete in this genome
- NADH:quinone oxidoreductase, prokaryotes (M00144)
- Succinate dehydrogenase, prokaryotes (M00149)
- Citrate cycle, second carbon oxidation, 2-oxoglutarate => oxaloacetate (M00011)
- Phosphate acetyltransferase-acetate kinase pathway, acetyl-CoA => acetate (M00579)
- Phosphatidylethanolamine (PE) biosynthesis, PA => PS => PE (M00093)
- Pyrimidine deoxyribonucleotide biosynthesis, UDP => dTTP (M00938)
- PreQ1 biosynthesis, GTP => 7-Aminomethyl-7-deazaguanine (M00988)
